A KEGG organism pathway
Organism: Ruegeria sp. AD91A (Prokaryotes > Bacteria > Alphaproteobacteria > Ruegeria)
Derived from the reference map by orthology, which does not show that the pathway is active here.

## Reactions
* Bromoxynil => 3,5-Dibromo-4-hydroxybenzamide. Bromoxynil + H2O <=> 3,5-Dibromo-4-hydroxybenzamide (R07780, EC 4.2.1.84). Catalysed by nitrile hydratase subunit alpha: nthA (D1823_07845); nitrile hydratase subunit beta: nthB (D1823_07840).
* 5-Fluoromuconolactone => 2-Maleylacetate. 5-Fluoromuconolactone + H2O <=> 2-Maleylacetate + Hydrofluoric acid (R08120, EC 3.1.1.45). Catalysed by carboxymethylenebutenolidase: D1823_11415.
* 3-Fluoro-cis,cis-muconate <=> 4-Fluoromuconolactone (R08116, EC 5.5.1.1). Catalysed by muconate cycloisomerase: D1823_20615.
* 4-Fluoromuconolactone => 2-Maleylacetate. 4-Fluoromuconolactone + H2O <=> 2-Maleylacetate + Hydrofluoric acid (R08121, EC 3.1.1.45). Catalysed by carboxymethylenebutenolidase: D1823_11415.

The pathway described above: Fluorobenzoate degradation - Ruegeria sp. AD91A
KEGG pathway rua00364
Class: Metabolism > Xenobiotics biodegradation and metabolism
